AGORA2 Bifidobacterium animalis subsp lactis BLC1: Biotin metabolism
Organism: Bifidobacterium animalis subsp lactis BLC1
4 reactions and 4 genes.

- ATP + Biotin + H+ -> Biotinyl-5-AMP + Diphosphate in the cytosol. Biotin-[Acetyl Coenzyme A-Carboxylase] Ligase (EC 6.2.1.11, 6.3.4.10, 6.3.4.11, 6.3.4.15, 6.3.4.9), encoded by WP_004268954.1.
- Biotinyl-5-AMP + Diphosphate -> ATP + Biotin + H+ in the cytosol. biotin-[acetyl-CoA-carboxylase] ligase, irreversible (EC 6.2.1.11, 6.3.4.9, 6.3.4.10, 6.3.4.11, 6.3.4.15), encoded by WP_004268954.1.
- Apocarboxylase (Lys residue) + Biotinyl-5-AMP -> AMP + Holocarboxylase (biotin covalent bound to Lys residue of apoC) + H+ in the cytosol. Holocarboxylase Synthestase (Biotin Protein Ligase), encoded by WP_004268954.1.
- Holocarboxylase (biotin covalent bound to Lys residue of apoC) + ATP + Bicarbonate -> ADP + Carboxybiotin-carboxyl-carrier protein + H+ + phosphate in the cytosol. biotin-carboxyl-carrier-protein:carbon-dioxide ligase (ADP-forming), encoded by (unknown gene and (BLC1_RS00705 or BLC1_RS01570) and (BLC1_RS01570 or BLC1_RS00705) and unknown gene) or WP_004218841.1.